Pathway: Starch and sucrose metabolism - Streptococcus constellatus subsp. pharyngis C1050
KEGG pathway scg00500
Organism: Streptococcus constellatus subsp. pharyngis C1050 (Prokaryotes > Bacteria > Bacilli > Streptococcus)
Projected from a reference pathway through KEGG orthologs, so not all of it need apply to this organism.
Class: Metabolism > Carbohydrate metabolism

## Glycogen biosynthesis, glucose-1P => glycogen/starch (module M00854, complete in this genome)
1. D-Glucose 1-phosphate => UDP-glucose. UTP + D-Glucose 1-phosphate <=> Diphosphate + UDP-glucose (R00289, EC 2.7.7.9). Catalysed by UTP--glucose-1-phosphate uridylyltransferase: galU (SCI_1751).
2. UDP-glucose => Amylose. Reaction R00292. No gene is listed for this step.
3. From the substrate of step 1: D-Glucose 1-phosphate => ADP-glucose. ATP + D-Glucose 1-phosphate <=> Diphosphate + ADP-glucose (R00948, EC 2.7.7.27). Catalysed by glucose-1-phosphate adenylyltransferase: glgC (SCI_0658), glgD (SCI_0659).
4. ADP-glucose => Amylose. ADP-glucose + Amylose <=> ADP + Amylose (R02421, EC 2.4.1.21). Catalysed by starch synthase: glgA (SCI_0660).
5. Amylose <=> Starch (R02110, EC 2.4.1.18). Catalysed by 1,4-alpha-glucan branching enzyme: glgB (SCI_0657).

## Glycogen degradation, glycogen => glucose-6P (module M00855, complete in this genome)
1. Starch => D-Glucose 1-phosphate. Starch + Orthophosphate <=> Amylose + D-Glucose 1-phosphate (R02111, EC 2.4.1.1). Catalysed by glycogen phosphorylase: glgP (SCI_0661), SCI_1857; 4-alpha-glucanotransferase: malQ (SCI_1858); pullulanase: pulA (SCI_0881), pulA1 (SCI_1864).
2. D-Glucose 1-phosphate <=> D-Glucose 6-phosphate (R08639, EC 5.4.2.2). Catalysed by phosphoglucomutase: SCI_0682, pgm (SCI_0746).

## Further reactions
* D-Glucose => D-Glucose 6-phosphate. ATP + D-Glucose <=> ADP + D-Glucose 6-phosphate (R00299, EC 2.7.1.2). Catalysed by glucokinase: glcK (SCI_1017).
* D-Glucose 6-phosphate <=> D-Fructose 6-phosphate (R00771, EC 5.3.1.9). Catalysed by glucose-6-phosphate isomerase: pgi (SCI_0169).
* alpha,alpha'-Trehalose 6-phosphate => D-Glucose + D-Glucose 6-phosphate. H2O + alpha,alpha'-Trehalose 6-phosphate <=> D-Glucose + D-Glucose 6-phosphate (R00837, EC 3.2.1.93). Catalysed by trehalose-6-phosphate hydrolase: treA (SCI_0504).
* Cellobiose => 6-Phospho-beta-D-glucosyl-(1,4)-D-glucose. Protein N(pi)-phospho-L-histidine + Cellobiose <=> Protein histidine + 6-Phospho-beta-D-glucosyl-(1,4)-D-glucose (R11172, EC 2.7.1.205). Catalysed by cellobiose PTS system EIIA component: SCI_0270, celC1 (SCI_0609), SCI_1364, celC (SCI_1590); cellobiose PTS system EIIB component: SCI_0269, SCI_1363, celB (SCI_1591); cellobiose PTS system EIIC component: SCI_0267, celD (SCI_0611), SCI_0776, SCI_1362, SCI_1588.
* 6-Phospho-beta-D-glucosyl-(1,4)-D-glucose => D-Glucose 6-phosphate + D-Glucose. 6-Phospho-beta-D-glucosyl-(1,4)-D-glucose + H2O <=> D-Glucose + D-Glucose 6-phosphate (R00839, EC 3.2.1.86). Catalysed by 6-phospho-beta-glucosidase: SCI_0275, celA (SCI_0605), SCI_1589.
* Starch <=> Dextrin + Maltose (R02112, EC 3.2.1.1). Catalysed by alpha-amylase: amy (SCI_1010).
* Maltose => Maltose 6'-phosphate. Protein N(pi)-phospho-L-histidine + Maltose <=> Protein histidine + Maltose 6'-phosphate (R04111, EC 2.7.1.208). Catalysed by maltose/glucose PTS system EIICB component: SCI_1815; maltose PTS system EIICB or EIICBA component: SCI_1515.
* Maltose 6'-phosphate => Maltose. Maltose 6'-phosphate + H2O <=> Maltose + Orthophosphate (R10486, EC 3.1.3.90). Catalysed by maltose 6'-phosphate phosphatase: SCI_1514.
* Maltose => D-Glucose + Amylose. Amylose + n D-Glucose <=> n Maltose (R05196, EC 2.4.1.25). Catalysed by 4-alpha-glucanotransferase: malQ.
* Maltodextrin => Maltose. Maltodextrin + H2O <=> Maltose (R11262, EC 3.2.1.1). Catalysed by alpha-amylase: amy.
* Sucrose => D-Glucose + D-Fructose. Sucrose + H2O <=> D-Fructose + D-Glucose (R00801, EC 3.2.1.26). Catalysed by beta-fructofuranosidase: scrB (SCI_1599).
* D-Fructose => D-Fructose 6-phosphate. ATP + D-Fructose <=> ADP + D-Fructose 6-phosphate (R00760, EC 2.7.1.4). Catalysed by fructokinase: scrK (SCI_1597).
* Sucrose => Sucrose 6-phosphate. Sucrose + Protein N(pi)-phospho-L-histidine <=> Sucrose 6-phosphate + Protein histidine (R00811, EC 2.7.1.211). Catalysed by sucrose PTS system EIIBCA or EIIBC component: scrA (SCI_1598).
* Sucrose 6-phosphate => D-Fructose + D-Glucose 6-phosphate. Sucrose 6-phosphate + H2O <=> D-Fructose + D-Glucose 6-phosphate (R03921, EC 3.2.1.26). Catalysed by beta-fructofuranosidase: scrB.

## Modules complete in this genome
* Glycogen degradation, glycogen => glucose-6P (M00855)
* Glycogen biosynthesis, glucose-1P => glycogen/starch (M00854)
